Generated by homology with MetaCyc database (JunGeng/Microbiota-D3): gluconeogenesis I
Organism: Bilophila wadsworthia ATCC 49260
9 reactions and 13 genes.

1. fructose-1,6-bisphosphatase;fructose 1,6-bisphosphatase;fructose-1,6-biphosphate phosphatase, EC 3.1.3.11
   beta-D-fructose 1,6-bisphosphate + H2O => beta-D-fructofuranose 6-phosphate + phosphate  (system)
   Genes: WP_005026687.1 or WP_081847591.1

2. phosphohexose isomerase;phosphoglucose isomerase;glucose-6-phosphate isomerase;Glucose-6-phosphate isomerase;glucose 6-phosphate isomerase, EC 5.3.1.9
   D-glucose-6-phosphate <=> beta-D-fructofuranose 6-phosphate  (system)
   Genes: WP_029436417.1

3. fructose-bisphosphate aldolase;fructose-1,6-bisphosphate aldolase;D-fructose-1,6-bisphosphate D-glyceraldehyde-3-phosphate-lyase (glycerone-phosphate-forming);fructose bisphosphate aldolase;D-fructose 1,6-bisphosphate aldolase, EC 4.1.2.13
   beta-D-fructose 1,6-bisphosphate <=> glycerone phosphate + D-glyceraldehyde 3-phosphate  (system)
   Genes: WP_005027906.1

4. triose phosphate isomerase;D-glyceraldehyde-3-phosphate aldose-ketose-isomerase;triosephosphate isomerase;triose-phosphate isomerase, EC 5.3.1.1
   D-glyceraldehyde 3-phosphate <=> glycerone phosphate  (system)
   Genes: tpiA

5. glyceraldehyde-3-phosphate dehydrogenase;NAD-dependent glyceraldehyde-3-phosphate dehydrogenase;NAD+-dependent glyceraldehyde-3-phosphate dehydrogenase;glyceraldehyde 3-phosphate dehydrogenase, EC 1.2.1.12
   D-glyceraldehyde 3-phosphate + NAD+ + phosphate <=> 3-phospho-D-glyceroyl-phosphate + NADH + H+  (system)
   Genes: WP_009733258.1 or WP_029435861.1

6. phosphoglycerate kinase;3-phosphoglycerate kinase, EC 2.7.2.3
   ATP + 3-phospho-D-glycerate <=> ADP + 3-phospho-D-glyceroyl-phosphate  (system)
   Genes: WP_005026260.1 or tpiA

7. 2,3-bisphosphoglycerate-independent phosphoglycerate mutase;2,3-bisphosphoglycerate-dependent phosphoglycerate mutase;cofactor-independent phosphoglycerate mutase, EC 5.4.2.12
   2-phospho-D-glycerate <=> 3-phospho-D-glycerate  (system)
   Genes: WP_029436956.1

8. enolase;phosphoglycerate enolase;phosphopyruvate hydratase, EC 4.2.1.11
   2-phospho-D-glycerate <=> phosphoenolpyruvate + H2O  (system)
   Genes: eno

9. malate dehydrogenase (oxaloacetate-decarboxylating) (NADP+), EC 1.1.1.40
   (S)-malate + NADP+ => CO2 + NADPH + pyruvate  (system)
   Genes: WP_029434415.1 or WP_029435858.1 or WCP94_RS06250